Bacteroides thetaiotaomicron VPI-5482 (mmundy42/cobrababel): Lipopolysaccharide Biosynthesis / Recycling
Organism: Bacteroides thetaiotaomicron
27 reactions and 9 genes.
The model file names no subsystems; reactions are grouped by the subsystem or pathway that their identifiers have in BiGG, VMH, KEGG or MetaCyc, so a group may be only a fragment of its pathway.

1. Endotoxin Synthesis (lauroyl transferase), EC 2.3.1.-
   Dodecanoyl-ACP (n-C12:0ACP) + KDO(2)-lipid IV(A) → acyl carrier protein + KDO(2)-lipid IV(A) with laurate  (cytosol)
   Genes: 6666666.58896.peg.2313 [g246]

2. UDP-N-acetylglucosamine acyltransferase, EC 2.3.1.129
   (R)-3-Hydroxytetradecanoyl-[acyl-carrier protein] + UDP-N-acetyl-alpha-D-glucosamine(2-) ⇌ acyl carrier protein + UDP-3-O-(3-hydroxytetradecanoyl)-N-acetylglucosamine  (cytosol)
   Genes: 6666666.58896.peg.4485 [g666] or 6666666.58896.peg.3566 [g667]

3. UDP-3-O-acetylglucosamine deacetylase, EC 3.5.1.108
   Water + UDP-3-O-(3-hydroxytetradecanoyl)-N-acetylglucosamine → acetate + UDP-3-O-(3-hydroxytetradecanoyl)-D-glucosamine  (cytosol)

4. UDP-3-O-(3-hydroxymyristoyl)glucosamine acyltransferase, EC 2.3.1.191
   (R)-3-Hydroxytetradecanoyl-[acyl-carrier protein] + UDP-3-O-(3-hydroxytetradecanoyl)-D-glucosamine → acyl carrier protein + proton + UDP-2,3-bis(3-hydroxytetradecanoyl)glucosamine  (cytosol)
   Genes: 6666666.58896.peg.4487 [g657]

5. Lipid A disaccaride synthase, EC 2.4.1.182
   2,3-Bis(3-hydroxytetradecanoyl)-beta-D-glucosaminyl 1-phosphate + UDP-2,3-bis(3-hydroxytetradecanoyl)glucosamine → proton + Lipid A Disaccharide + UDP  (cytosol)
   Genes: 6666666.58896.peg.4265 [g416]

6. Tetraacyldisaccharide 4kinase, EC 2.7.1.130
   ATP + Lipid A Disaccharide → ADP + proton + 2,3,23-Tetrakis(beta-hydroxymyristoyl)-D-glucosaminyl-1,6-beta-D-glucosamine 1,4-bisphosphate  (cytosol)
   Genes: 6666666.58896.peg.2009 [g628]

7. 3-deoxy-D-manno-octulosonic acid transferase, EC 2.4.99.12
   CMP-3-deoxy-D-manno-octulosonate + 2,3,23-Tetrakis(beta-hydroxymyristoyl)-D-glucosaminyl-1,6-beta-D-glucosamine 1,4-bisphosphate → CMP + proton + KDO-lipid IV(A)  (cytosol)

8. UDP-sugar hydrolase, EC 3.6.1.45
   Water + UDP-2,3-bis(3-hydroxytetradecanoyl)glucosamine → 2 proton + 2,3-Bis(3-hydroxytetradecanoyl)-beta-D-glucosaminyl 1-phosphate + UMP  (cytosol)

9. Endotoxin Synthesis (myristoyl transferase), EC 2.3.1.-
   KDO(2)-lipid IV(A) with laurate + Myristoyl-ACP (n-C14:0ACP) → acyl carrier protein + KDO(2)-lipid (A)  (cytosol)

10. heptosyltransferase I (LPS core synthesis), EC 2.4.1.-
   ADP-L-glycero-D-manno-heptose + KDO(2)-lipid (A) → ADP + proton + heptosyl-kdo2-lipidA  (cytosol)

11. heptosyltransferase II (LPS core synthesis), EC 2.4.1.-
   ADP-L-glycero-D-manno-heptose + heptosyl-kdo2-lipidA → ADP + proton + heptosyl-heptosyl-kdo2-lipidA  (cytosol)

12. LPS heptose kinase I (LPS core synthesis), EC 2.7.1.166
   ATP + heptosyl-heptosyl-kdo2-lipidA → ADP + proton + phospho-heptosyl-heptosyl-kdo2-lipidA  (cytosol)

13. heptosyltransferase III (LPS core synthesis), EC 2.4.1.-
   ADP-L-glycero-D-manno-heptose + phospho-heptosyl-heptosyl-kdo2-lipidA → ADP + proton + heptosyl-phospho-heptosyl-heptosyl-kdo2-lipidA  (cytosol)

14. LPS heptose kinase II (LPS core synthesis), EC 2.7.1.167
   ATP + heptosyl-phospho-heptosyl-heptosyl-kdo2-lipidA → ADP + proton + phospho-heptosyl-phospho-heptosyl-heptosyl-kdo2-lipidA  (cytosol)

15. 3-deoxy-D-manno-octulosonic acid transferase III (LPS core biosynthesis), EC 2.4.99.12
   CMP-3-deoxy-D-manno-octulosonate + phospho-heptosyl-phospho-heptosyl-heptosyl-kdo2-lipidA → CMP + proton + kdo-phospho-heptosyl-phospho-heptosyl-heptosyl-kdo2-lipidA  (cytosol)

16. rhamnosyltransferase I (LPS core biosynthesis), EC 2.4.1.-
   dTDP-L-rhamnose + kdo-phospho-heptosyl-phospho-heptosyl-heptosyl-kdo2-lipidA → dTDP + proton + inner core oligosaccharide lipid A (E coli)  (cytosol)

17. glucosyltransferase I (LPS core synthesis), EC 2.4.1.-
   inner core oligosaccharide lipid A (E coli) + UDPglucose → glucosyl-inner core oligosaccharide lipid A + proton + UDP  (cytosol)

18. galactosyltransferase I (LPS core synthesis), EC 2.4.1.-
   glucosyl-inner core oligosaccharide lipid A + UDPglucose → galactosyl-glucosyl-inner core oligosaccharide lipid A + proton + UDP  (cytosol)

19. glucosyltransferase II (LPS core synthesis), EC 2.4.1.-
   galactosyl-glucosyl-inner core oligosaccharide lipid A + UDPglucose → glucosyl-galactosyl-glucosyl-inner core oligosaccharide lipid A + proton + UDP  (cytosol)

20. glucosyltransferase III (LPS core synthesis), EC 2.4.1.-
   glucosyl-galactosyl-glucosyl-inner core oligosaccharide lipid A + UDPglucose → glucosyl-glucosyl-galactosyl-glucosyl-inner core oligosaccharide lipid A + proton + UDP  (cytosol)

21. heptosyltransferase IV (LPS core synthesis), EC 2.4.1.56
   ADP-L-glycero-D-manno-heptose + glucosyl-glucosyl-galactosyl-glucosyl-inner core oligosaccharide lipid A → ADP + core oligosaccharide lipid A + proton  (cytosol)

22. D-glycero-D-manno-heptose 7-phosphate kinase, EC 2.7.1.167, 2.7.7.70
   ATP + D-Glycero-D-manno-heptose 7-phosphate → ADP + D-Glycero-D-manno-heptose 1,7-bisphosphate + proton  (cytosol)

23. D-glycero-D-manno-heptose 1,7-bisphosphate phosphatase, EC 3.1.3.82, 3.1.3.83
   D-Glycero-D-manno-heptose 1,7-bisphosphate + Water → D-Glycero-D-manno-heptose 1-phosphate + hydrogenphosphate  (cytosol)

24. D-glycero-D-manno-hepose 1-phosphate adenyltransferase, EC 2.7.1.167, 2.7.7.70
   ATP + D-Glycero-D-manno-heptose 1-phosphate + proton → ADP-D-glycero-D-manno-heptose + Diphosphate  (cytosol)

25. ADP-D-glycero-D-manno-heptose epimerase, EC 5.1.3.20
   ADP-D-glycero-D-manno-heptose → ADP-L-glycero-D-manno-heptose  (cytosol)

26. 3-deoxy-manno-octulosonate-8-phosphatase, EC 3.1.3.45
   Water + 3-Deoxy-D-manno-octulosonate 8-phosphate → 3-Deoxy-D-manno-2-octulosonate + hydrogenphosphate  (cytosol)
   Genes: 6666666.58896.peg.1824 [g375] or 6666666.58896.peg.1788 [g376]

27. 3-deoxy-manno-octulosonate cytidylyltransferase, EC 2.7.7.38
   CTP + 3-Deoxy-D-manno-2-octulosonate → CMP-3-deoxy-D-manno-octulosonate + Diphosphate  (cytosol)
   Genes: 6666666.58896.peg.786 [g374]